One subsystem of Lactobacillus kunkeei strain LAnu (Tjmoutinho/Lactobacillus), a genome-scale metabolic model of Apilactobacillus kunkeei: 4 reactions and 3 genes.
The model file names no subsystems; reactions are grouped by the subsystem or pathway that their identifiers have in BiGG, VMH, KEGG or MetaCyc, so a group may be only a fragment of its pathway.

1. L-cysteinylglycine dipeptidase, EC 3.4.11.1, 3.4.11.2, 3.4.11.23
   H2O + Cys-Gly ⇌ Glycine + L-Cysteine  (cytosol)
   Genes: 148814_._15_._peg_._1137

2. glutathione gamma-glutamylaminopeptidase, EC 2.3.2.2, 3.4.19.13
   L-Glutamate + Cys-Gly → H2O + GSH  (cytosol)

3. Glutathione:hydrogen-peroxide oxidoreductase, EC 1.11.1.9
   H2O2 + 2 GSH → 2 H2O + Oxidized glutathione  (cytosol)
   Genes: 148814_._15_._peg_._664 or 148814_._15_._peg_._664

4. Thiosulfate:thiol sulfurtransferase, EC 2.8.1.3
   2 GSH + H2S2O3 ⇌ H+ + Sulfite + Oxidized glutathione + H2S  (cytosol)
   Genes: 148814_._15_._peg_._904

Subsystem: Glutathione metabolism